One subsystem of EMBL GEMs Bacteroides cellulosilyticus WH2, a genome-scale metabolic model of Bacteroides cellulosilyticus WH2: 3 reactions and 3 genes.
The model file names no subsystems; reactions are grouped by the subsystem or pathway that their identifiers have in BiGG, VMH, KEGG or MetaCyc, so a group may be only a fragment of its pathway.

1. Acyl-CoA dehydrogenase (butanoyl-CoA), EC 1.3.99.2
   Crotonoyl-CoA + H+ + NADH -> Butanoyl-CoA + NAD+  (cytosol)
   Genes: INE78_RS11305 [WP_007214857_1]

2. Acyl-CoA dehydrogenase (hexanoyl-CoA), EC 1.3.1.44
   H+ + Trans-Hex-2-enoyl-CoA + NADH -> Hexanoyl-CoA (n-C6:0CoA) + NAD+  (cytosol)
   Genes: INE78_RS11305 [WP_007214857_1]

3. Fatty acid  CoA ligase  tetradecanoate
   ATP + CoA + Tetradecanoate (n-C14:0) -> AMP + Diphosphate + Tetradecanoyl-CoA (n-C14:0CoA)  (cytosol)
   Genes: INE78_RS02695 [WP_007219290_1] or WP_029427802.1

Subsystem: Fatty Acid Degradation